Exchange and demand reactions in an organism or community that the file does not name
Subsystem of filtered-Reactions.tbl (DriesClose/Validation-PaRMMoSaHN), a genome-scale metabolic model of an organism or community that the file does not name. It holds 181 reactions.

Boundary reactions, extracellular space, leaves the system: TRHL; L-Glutamate; Heme; L-Lysine; L-Aspartate; L-Arginine; L-Glutamine; Ornithine; Urea; Choline; D-Ribose; L-Leucine; Galactose; Putrescine; L-Histidine; L-Proline; Xylose; L-Valine; L-Threonine; Maltose; Nitrate; Taurine; L-Arabinose; Spermidine; H2S2O3; L-Isoleucine; Carnitine; BET; Vitamin B12; crotonobetaine; Uracil; Cytidine; Uridine; XAN; Guanosine; L-Malate; Citrate; L-Alanine; L-Methionine; Riboflavin; L-Cysteine; L-Tyrosine; L-Phenylalanine; L-Serine; PAN; Pyruvate; Glycolate; N-Acetyl-D-glucosamine; D-Alanine; Arsenite; L-Asparagine; Cd2+; CELB; Formate; D-Fructose; Fumarate; GABA; GLUM; GLCN; D-Glucarate; Glucuronate; Glycerol; Glycine; L-Inositol; LACT; L-Lactate; Amylotriose; D-Mannose; Melibiose; D-Mannitol; Propionate; PPi; Puromycin; L-Rhamnose; Salicin; Sorbitol; D-Serine; Succinate; Sucrose; L-Tryptophan; D-Galacturonate; Xanthosine; 2-keto-3-deoxygluconate; Butyrate; Ribitol; L-Fucose; L-Ascorbate; Deoxyguanosine; D-Lactate; Deoxyuridine; D-Galactonate; H2; Hg2+; Maltotetraose; S-Adenosyl-L-methionine; Pb; 4-Hydroxyphenylacetate; D-Arabinose; CoA; Maltoheptaose; Maltodextrin; Benzoate; Xylitol; Itaconate; mql7; Menaquinone 7; methymenaquinol 7; methylmenaquinone 7; Arsenate; Stachyose; Oxalate; GTP; (2,1-beta-D-fructan); Deoxycholate; Cholate; Lacto-N-biose; Folate; Maltotridecaose-e0; Maltooctaose-e0; Maltohexaose-e0; Maltoundecaose-e0; N-Acetyl-D-chondrosamine; (5beta,7alpha,12alpha)-7,12-dihydroxy-3-oxocholan-24-oate; 6-deoxy-6-sulfo-D-glucopyranose; (S)-2,3-Dihydroxypropane-1-sulfonate-e0; Cellulose-e0; Xylan-b-1-4-e0; Glycogen; CO2; O2; 5-Methylthio-D-ribose; (R)-1,2-Propanediol; 1,2-Propanediol; Acetaldehyde; HCN; DMSO; Methyl sulfide; Ethanol; Formaldehyde; D-Glyceraldehyde; H2O2; H2S; indol; Nitrous oxide; NO; Propanal; (CH3)3NO; MTTL; Methane; CO.

Boundary reactions, extracellular space, leaves the system: Methanol; N2; hn; n-Butanol; Acetone; 1,3-Propanediol.

Boundary reactions, extracellular space, both ways: Phosphate; D-Glucose; Mn2+; Zn2+; Sulfate; Co2+; Ni2+; Thiamin; fe3; H+; Na+; BIOT; NH3; Acetate; Ca2+; Cu2+; Fe2+; K+; Molybdate; Cl-; Mg; H2O; ABEE.

Boundary reactions, cytosol, leaves the system: p-Cresol; Biomass.